One subsystem of AGORA2 Escherichia coli B7A, a genome-scale metabolic model of Escherichia coli B7A, version 2.01: 5 reactions and 6 genes.

1. Propanoate:CoA ligase (AMP-forming) irreversible
   ATP + proton + Propionate → Propinol adenylate + Diphosphate  (cytosol)
   Genes: L960_RS13670 or WP_042815338.1

2. Propinol Adenylate:Coa Ligase (AMP-Forming) Ec:6.2.1.17 Ec:6.2.1.1
   Propinol adenylate + Coenzyme A ⇌ AMP + proton + Propanoyl-CoA  (cytosol)
   Genes: WP_042815338.1 or L960_RS13670
   MetaNetX MNXR5630

3. ATP:(R)-Glycerate 3-Phosphotransferase Ec:2.7.1.31
   ATP + D-glycerate → 3-Phospho-D-glycerate + ADP + proton  (cytosol)
   Genes: (WP_000706355.1 or L960_RS09005) or L960_RS04635
   MetaNetX MNXR2756

4. Isocitrate:NADP+ Oxidoreductase (Decarboxylating) Ec:1.1.1.42
   Isocitrate + Nicotinamide adenine dinucleotide phosphate ⇌ oxalatosuccinate(3-) + proton + Nicotinamide adenine dinucleotide phosphate - reduced  (cytosol)
   Genes: L960_RS02055
   KEGG R01899; MetaNetX MNXR105340

5. Oxalosuccinate:NADP+ Oxidoreductase (Decarboxylating) Ec:1.1.1.42
   oxalatosuccinate(3-) + proton → 2-Oxoglutarate + Carbon dioxide  (cytosol)
   Genes: L960_RS02055
   KEGG R00268; MetaNetX MNXR105305

Genes: L960_RS02055, WP_042815338.1, L960_RS13670, WP_000706355.1, L960_RS09005, L960_RS04635

Subsystem: Unassigned